One subsystem of Path2Models BMID000000140959, a genome-scale metabolic model of Francisella philomiragia subsp. philomiragia (strain ATCC 25017): 35 reactions and 21 genes.
The model assigns no subsystems; reactions are grouped by the KEGG pathway of their KEGG reaction, so a group may be only a fragment of its pathway. Arrows are two-way because the pipeline did not curate directions.

- L-argininium(1+) + fumarate(2-) <-> (N(omega)-L-arginino)succinate(1-) in the intracellular. 2-(Nomega-L-arginino)succinate arginine-lyase (fumarate-forming) (EC 4.3.2.1), encoded by Fphi_0553. KEGG R01086.
- H(+) + diphosphate(3-) + AMP + (N(omega)-L-arginino)succinate(1-) <-> L-citrulline zwitterion + ATP + L-aspartate(1-) in the intracellular. L-Citrulline:L-aspartate ligase (AMP-forming) (EC 6.3.4.5), encoded by Fphi_0552. KEGG R01954.
- H(+) + L-citrulline zwitterion + phosphate <-> L-ornithinium(1+) + carbamoyl phosphate(2-) in the intracellular. Carbamoyl-phosphate:L-ornithine carbamoyltransferase (EC 2.1.3.3), encoded by Fphi_0559. KEGG R01398.
- H2O + L-argininium(1+) <-> L-ornithinium(1+) + urea in the intracellular. L-Arginine amidinohydrolase (EC 3.5.3.1), encoded by Fphi_1231. KEGG R00551.
- L-ornithinium(1+) + N-acetyl-L-glutamate(2-) <-> N(2)-acetyl-L-ornithine zwitterion + L-glutamate in the intracellular. N2-Acetyl-L-ornithine:L-glutamate N-acetyltransferase (EC 2.3.1.35), encoded by Fphi_0557. KEGG R02282.
- H2O + N(2)-acetyl-L-ornithine zwitterion <-> L-ornithinium(1+) + acetate in the intracellular. N2-Acetyl-L-ornithine amidohydrolase (EC 3.5.1.14, 3.5.1.16), encoded by Fphi_0557. KEGG R00669.
- L-ornithinium(1+) + 2-oxoglutarate <-> L-glutamic 5-semialdehyde zwitterion + L-glutamate in the intracellular. L-Ornithine:2-oxo-acid aminotransferase (EC 2.6.1.13), encoded by Fphi_0554. KEGG R00667.
- H2O + L-glutamic 5-semialdehyde zwitterion + NAD(+) <-> 2 H(+) + NADH(2-) + L-glutamate in the intracellular. L-Glutamate 5-semialdehyde:NAD+ oxidoreductase (EC 1.5.1.12), encoded by Fphi_1907. KEGG R00245.
- H2O + NADP(+) + L-glutamate <-> H(+) + NH4(+) + 2-oxoglutarate + NADPH in the intracellular. L-Glutamate:NADP+ oxidoreductase (deaminating) (EC 1.4.1.13, 1.4.1.2, 1.4.1.3, 1.4.1.4), encoded by Fphi_1107 or Fphi_0015 or Fphi_0426 or Fphi_0882. KEGG R00248.
- 2-oxoglutarate + 4-hydroxy-L-glutamate(1-) <-> L-glutamate + D-4-hydroxy-2-oxoglutarate in the intracellular. L-erythro-4-hydroxyglutamate:2-oxoglutarate aminotransferase (EC 2.6.1.1, 2.6.1.23), encoded by Fphi_0015 or Fphi_0426 or Fphi_0882. KEGG R05052.
- 4-hydroxy-L-glutamate(1-) + oxaloacetate <-> D-4-hydroxy-2-oxoglutarate + D-aspartate(1-) in the intracellular. D-Aspartate:2-oxoglutarate aminotransferase (EC 2.6.1.21), encoded by Fphi_0015 or Fphi_0426 or Fphi_0882. KEGG R05053.
- H(+) + L-glutamine zwitterion + ADP + phosphate <-> NH4(+) + ATP + L-glutamate in the intracellular. L-Glutamate:ammonia ligase (ADP-forming) (EC 6.3.1.2), encoded by Fphi_0652 or Fphi_0653. KEGG R00253.
- H2O + L-glutamine zwitterion <-> NH4(+) + L-glutamate in the intracellular. L-Glutamine amidohydrolase (EC 1.4.1.13, 1.4.7.1, 3.5.1.2, 3.5.1.38, 4.3.3.6, 6.3.5.4, 6.3.5.5), encoded by Fphi_0653 or Fphi_0652. KEGG R00256.
- 2 H2O + (S)-1-pyrroline-5-carboxylate + NAD(+) <-> H(+) + NADH(2-) + L-glutamate in the intracellular. (S)-1-pyrroline-5-carboxylate:NAD+ oxidoreductase (EC 1.5.1.-, 1.5.1.12), encoded by Fphi_1907. KEGG R00707.
- 2 H2O + (S)-1-pyrroline-5-carboxylate + NADP(+) <-> H(+) + NADPH + L-glutamate in the intracellular. (S)-1-pyrroline-5-carboxylate:NADP+ oxidoreductase (EC 1.5.1.12), encoded by Fphi_1907. KEGG R00708.
- H(+) + CoA + N-acetyl-L-glutamate(2-) <-> acetyl-CoA(4-) + L-glutamate in the intracellular. acetyl-CoA:L-glutamate N-acetyltransferase (EC 2.1.4.1, 2.3.1.1), encoded by Fphi_0557. KEGG R00259.
- ATP + L-glutamate <-> L-gamma-glutamyl phosphate(2-) + ADP in the intracellular. ATP:L-glutamate 5-phosphotransferase (EC 2.7.2.11), encoded by Fphi_0609. KEGG R00239.
- H(+) + L-gamma-glutamyl phosphate(2-) + NADPH <-> L-glutamic 5-semialdehyde zwitterion + NADP(+) + phosphate in the intracellular. L-glutamate-5-semialdehyde:NADP+ 5-oxidoreductase (phosphorylating) (EC 1.2.1.41), encoded by Fphi_0608. KEGG R03313.
- H(+) + N-acetyl-L-gamma-glutamyl phosphate(3-) + NADPH <-> 2-acetamido-5-oxopentanoate + NADP(+) + phosphate in the intracellular. N-acetyl-L-glutamate-5-semialdehyde:NADP+ 5-oxidoreductase (phosphrylating) (EC 1.2.1.38), encoded by Fphi_0556. KEGG R03443.
- 2 H(+) + (S)-1-pyrroline-5-carboxylate + NADPH <-> L-proline + NADP(+) in the intracellular. L-Proline:NADP+ 5-oxidoreductase (EC 1.5.1.2), encoded by Fphi_1208 or Fphi_1907. KEGG R01251.
- H(+) + H(+) + NADPH + 1-pyrroline-3-hydroxy-5-carboxylate <-> NADP(+) + trans-4-hydroxy-L-proline zwitterion in the intracellular. trans-4-Hydroxy-L-proline:NADP+ 5-oxidoreductase (EC 1.5.1.12, 1.5.1.2), encoded by Fphi_1208. KEGG R03293.
- H(+) + H(+) + NADH(2-) + 1-pyrroline-3-hydroxy-5-carboxylate <-> NAD(+) + trans-4-hydroxy-L-proline zwitterion in the intracellular. trans-4-Hydroxy-L-proline:NAD+ 5-oxidoreductase (EC 1.5.1.12, 1.5.1.2), encoded by Fphi_1208. KEGG R03291.
- H(+) + FADH2 + 1-pyrroline-3-hydroxy-5-carboxylate <-> trans-4-hydroxy-L-proline zwitterion + FAD in the intracellular. trans-4-Hydroxy-L-proline:(acceptor) oxidoreductase (EC 1.5.-.-, 1.5.1.12, 1.5.99.8), encoded by Fphi_1208. KEGG R03295.
- H(+) + H(+) + NADH(2-) + (S)-1-pyrroline-5-carboxylate <-> L-proline + NAD(+) in the intracellular. L-Proline:NAD+ 5-oxidoreductase (EC 1.5.1.2, 1.5.99.8), encoded by Fphi_1208 or Fphi_1907. KEGG R01248.
- 2 H2O + NAD(+) + 1-pyrroline-3-hydroxy-5-carboxylate <-> H(+) + NADH(2-) + 4-hydroxy-L-glutamate(1-) in the intracellular. L-1-Pyrroline-3-hydroxy-5-carboxylate:NAD+ oxidoreductase (EC 1.5.1.-, 1.5.1.12), encoded by Fphi_1907. KEGG R04444.
- 2 H2O + NADP(+) + 1-pyrroline-3-hydroxy-5-carboxylate <-> H(+) + 4-hydroxy-L-glutamate(1-) + NADPH in the intracellular. L-1-Pyrroline-3-hydroxy-5-carboxylate:NADP+ oxidoreductase (EC 1.5.1.12), encoded by Fphi_1907. KEGG R04445.
- H2O + L-4-hydroxyglutamate semialdehyde + NAD(+) <-> 2 H(+) + NADH(2-) + 4-hydroxy-L-glutamate(1-) in the intracellular. L-erythro-4-Hydroxyglutamate:NAD+ oxidoreductase (EC 1.5.1.12, 1.5.99.8), encoded by Fphi_1907. KEGG R05051.
- H2O + 4-ammoniobutanal + NAD(+) <-> 2 H(+) + NADH(2-) + 4-aminobutanoate in the intracellular. 4-aminobutanal:NAD+ 1-oxidoreductase (EC 1.2.1.-, 1.2.1.19, 1.2.1.3), encoded by Fphi_1636. KEGG R02549.
- H2O + 4-ammoniobutanal + NADP(+) <-> 2 H(+) + 4-aminobutanoate + NADPH in the intracellular. 4-Aminobutyraldehyde:NAD+ oxidoreductase (EC 1.2.1.3), encoded by Fphi_1636. KEGG R01986.
- 2 H(+) + NADH(2-) + 4-acetamidobutanoate <-> 4-acetamidobutanal + H2O + NAD(+) in the intracellular. N4-Acetylaminobutanal:NAD+ oxidoreductase (EC 1.2.1.3), encoded by Fphi_1636. KEGG R05050.
- H2O + NAD(+) + L-glutamate <-> H(+) + NADH(2-) + NH4(+) + 2-oxoglutarate in the intracellular. L-glutamate:NAD+ oxidoreductase (deaminating) (EC 1.4.1.2, 1.4.1.3, 1.4.1.4), encoded by Fphi_1107 or Fphi_0015 or Fphi_0426 or Fphi_0882. KEGG R00243.
- L-ornithinium(1+) <-> L-proline + NH4(+) in the intracellular. L-ornithine ammonia-lyase (cyclizing; L-proline-forming) (EC 4.3.1.12), encoded by Fphi_1230. KEGG R00671.
- H(+) + AH2 + (S)-1-pyrroline-5-carboxylate <-> L-proline + an oxidized electron acceptor in the intracellular. L-proline:(acceptor) oxidoreductase (EC 1.5.99.8), encoded by Fphi_1907 or Fphi_1208. KEGG R01253.
- H2O + a peptide <-> L-proline + a peptide in the intracellular. R00135 (EC 3.4.11.5), encoded by Fphi_0876. KEGG R00135.
- ATP + N-acetyl-L-glutamate(2-) <-> N-acetyl-L-gamma-glutamyl phosphate(3-) + ADP in the intracellular. ATP:N-acetyl-L-glutamate 5-phosphotransferase (EC 2.7.2.8), encoded by Fphi_0558. KEGG R02649.

Subsystem: Arginine and proline metabolism